EMBL GEMs Flaviflexus massiliensis SIT4: Inorganic Ion Transport and Metabolism
Organism: Flaviflexus massiliensis SIT4
31 reactions and 8 genes.
The model file names no subsystems; reactions are grouped by the subsystem or pathway that their identifiers have in BiGG, VMH, KEGG or MetaCyc, so a group may be only a fragment of its pathway.

1. Calcium (Ca+2) transport out via proton antiport (periplasm)
   Calcium [cytosol] + H+ [periplasm] -> H+ [cytosol] + Calcium [periplasm]
   Genes: WP_054951793.1

2. Calcium / sodium antiporter (1:1)
   Calcium [cytosol] + Sodium [periplasm] <-> Sodium [cytosol] + Calcium [periplasm]

3. Iron (+2) transport in via permease (no H+)
   Fe2+ [periplasm] -> Fe2+ [cytosol]
   Genes: WP_054953174.1

4. Ferroxidase, EC 1.16.3.1
   4 Fe2+ + 4 H+ + O2 -> 4 Fe3+ + 2 H2O  (periplasm)

5. Mercury (Hg+2) ABC transporter (periplasm)
   ATP [cytosol] + H2O [cytosol] + Hg2+ [cytosol] -> ADP [cytosol] + H+ [cytosol] + Phosphate [cytosol] + Hg2+ [periplasm]
   Genes: WP_054951894.1

6. Magnesium (Mg+2) ABC transporter (ubtake, periplasm), EC 3.6.3.2
   ATP [cytosol] + H2O [cytosol] + Magnesium [periplasm] -> ADP [cytosol] + H+ [cytosol] + Magnesium [cytosol] + Phosphate [cytosol]
   Genes: WP_054953470.1

7. Sodium proton antiporter (H:NA is 2) (periplasm)
   Sodium [cytosol] + 2 H+ [periplasm] -> 2 H+ [cytosol] + Sodium [periplasm]
   Genes: WP_082418132.1

8. Sodium transport out via proton antiport (cytoplasm to periplasm)
   Sodium [cytosol] + H+ [periplasm] -> H+ [cytosol] + Sodium [periplasm]
   Genes: WP_054951793.1

9. Ammonia reversible transport (periplasm)
   Ammonium [periplasm] <-> Ammonium [cytosol]
   Genes: none (spontaneous)

10. O2 transport via diffusion (periplasm)
   O2 [periplasm] <-> O2 [cytosol]
   Genes: none (spontaneous)

11. Salmochelin S4 Fe III transport via ABC system periplasm
   ATP [cytosol] + H2O [cytosol] + Salmochelin-S4-Fe-III [periplasm] -> ADP [cytosol] + H+ [cytosol] + Phosphate [cytosol] + Salmochelin-S4-Fe-III [cytosol]

12. Salmochelin S4 Fe III reduction Fe III unloading
   Reduced FMN + 2 Salmochelin-S4-Fe-III -> 2 Fe2+ + FMN + 2 H+ + 2 Salmochelin-S4  (cytosol)

13. Salmochelin S4 transport secretion periplasm
   H+ [periplasm] + Salmochelin-S4 [periplasm] -> H+ [cytosol] + Salmochelin-S4 [extracellular space]

14. Cadmium (Cd+2) ABC transporter (periplasm), EC 3.6.3.46
   ATP [cytosol] + Cadmium [cytosol] + H2O [cytosol] -> ADP [cytosol] + H+ [cytosol] + Phosphate [cytosol] + Cadmium [periplasm]
   Genes: WP_054951894.1

15. Cadmium (+2) transport in via permease (no H+)
   Cadmium [periplasm] -> Cadmium [cytosol]
   Genes: WP_054953174.1

16. Cadmium (Cd+2) transport out via proton antiport (periplasm)
   Cadmium [cytosol] + H+ [periplasm] -> H+ [cytosol] + Cadmium [periplasm]
   Genes: WP_054952064.1

17. Cobalt (Co+2) ABC transporter (periplasm)
   ATP [cytosol] + Co2+ [cytosol] + H2O [cytosol] -> ADP [cytosol] + H+ [cytosol] + Phosphate [cytosol] + Co2+ [periplasm]
   Genes: WP_054951894.1 or WP_054952415.1

18. Cobalt transport in via permease (no H+)
   Co2+ [periplasm] -> Co2+ [cytosol]
   Genes: WP_054953174.1

19. Cobalt (Co+2) transport out via proton antiport (periplasm)
   Co2+ [cytosol] + H+ [periplasm] -> H+ [cytosol] + Co2+ [periplasm]
   Genes: WP_054952064.1

20. Copper (Cu+2) ABC transporter (periplasm), EC 3.6.3.4
   ATP [cytosol] + Cu2+ [cytosol] + H2O [cytosol] -> ADP [cytosol] + H+ [cytosol] + Phosphate [cytosol] + Cu2+ [periplasm]
   Genes: WP_054951894.1

21. Copper transport in via permease (no H+)
   Cu2+ [periplasm] -> Cu2+ [cytosol]
   Genes: WP_054953174.1

22. Potassium transport in via proton symport (periplasm)
   H+ [periplasm] + Potassium [periplasm] -> H+ [cytosol] + Potassium [cytosol]
   Genes: WP_054953546.1

23. Potassium transport out via proton antiport (periplasm)
   Potassium [cytosol] + H+ [periplasm] -> H+ [cytosol] + Potassium [periplasm]
   Genes: WP_054951793.1

24. Manganese (Mn+2) transport out via proton antiport (periplasm)
   Mn2+ [cytosol] + H+ [periplasm] -> H+ [cytosol] + Mn2+ [periplasm]
   Genes: WP_054952064.1

25. Manganese transport in via permease (no H+)
   Mn2+ [periplasm] -> Mn2+ [cytosol]
   Genes: WP_054953174.1

26. Nickle (Ni+2) ABC transporter (periplasm), EC 3.6.3.24
   ATP [cytosol] + H2O [cytosol] + Nickel [cytosol] -> ADP [cytosol] + H+ [cytosol] + Phosphate [cytosol] + Nickel [periplasm]
   Genes: WP_054951894.1

27. Nickel (+2) transport in via permease (no H+)
   Nickel [periplasm] -> Nickel [cytosol]

28. Nickle (Ni+2) transport out via proton antiport (periplasm)
   Nickel [cytosol] + H+ [periplasm] -> H+ [cytosol] + Nickel [periplasm]
   Genes: WP_054952064.1

29. Zinc (Zn+2) ABC transporter, efflux (periplasm), EC 3.6.3.5
   ATP [cytosol] + H2O [cytosol] + Zinc [cytosol] -> ADP [cytosol] + H+ [cytosol] + Phosphate [cytosol] + Zinc [periplasm]
   Genes: WP_054951894.1

30. Zinc transport in via permease (no H+)
   Zinc [periplasm] -> Zinc [cytosol]
   Genes: WP_054953174.1

31. Zinc (Zn+2) transport out via proton antiport (periplasm)
   Zinc [cytosol] + H+ [periplasm] -> H+ [cytosol] + Zinc [periplasm]
   Genes: WP_054952064.1